2702.153 (emmamglass/bacterialvaginosis_interactions): Carbon fixation in photosynthetic organisms
Organism: Gardnerella vaginalis
3 reactions and 3 genes.
The model file names no subsystems; reactions are grouped by the subsystem or pathway that their identifiers have in BiGG, VMH, KEGG or MetaCyc, so a group may be only a fragment of its pathway.
Identifiers like gva:HMPREF0424_0902 are KEGG genes, often of other species, which seem to stand in for this genome's matching genes.

1. Transketolase, Putative (rxn31366_c), EC 2.2.1.1
   D-fructose-6-phosphate + Glyceraldehyde3-phosphate <=> D-Xylulose5-phosphate + D-Erythrose4-phosphate  (cytosol)
   Genes: gva:HMPREF0424_0902

2. Sedoheptulose 1,7-Bisphosphate D-Glyceraldehyde-3-Phosphate-Lyase (rxn31868_c), EC 4.1.2.-, 4.1.2.13
   Glycerone-phosphate + D-Erythrose4-phosphate <=> Sedoheptulose 1,7-bisphosphate  (cytosol)
   Genes: gva:HMPREF0424_0114

3. D-fructose-6-phosphate D-erythrose-4-phosphate-lyase (adding phosphate, acetyl-phosphate-forming) (rxn15060_c), EC 4.1.2.22
   6-O-phosphonato-beta-D-fructofuranose + Phosphate => H2O + Acetylphosphate + D-Erythrose4-phosphate  (cytosol)
   Genes: gvg:HMPREF0421_20576

Genes: gva:HMPREF0424_0114, gva:HMPREF0424_0902, gvg:HMPREF0421_20576